A KEGG organism pathway
Organism: Bacillus velezensis AS43.3 (Prokaryotes > Bacteria > Bacilli > Bacillus)
Projected from a reference pathway through KEGG orthologs, so not all of it need apply to this organism.

Reaction sequence 1:
1. GTP => 2,5-Diamino-6-(5-phospho-D-ribosylamino)pyrimidin-4(3H)-one. GTP + 4 H2O <=> Formate + 2,5-Diamino-6-(5-phospho-D-ribosylamino)pyrimidin-4(3H)-one + 2 Orthophosphate (R00425, EC 3.5.4.25). Catalysed by 3,4-dihydroxy 2-butanone 4-phosphate synthase / GTP cyclohydrolase II: B938_11060.
2. 2,5-Diamino-6-(5-phospho-D-ribosylamino)pyrimidin-4(3H)-one => 5-Amino-6-(5'-phosphoribosylamino)uracil. 2,5-Diamino-6-(5-phospho-D-ribosylamino)pyrimidin-4(3H)-one + H2O <=> 5-Amino-6-(5'-phosphoribosylamino)uracil + Ammonia (R03459, EC 3.5.4.26). Catalysed by diaminohydroxyphosphoribosylaminopyrimidine deaminase / 5-amino-6-(5-phosphoribosylamino)uracil reductase: B938_11070.
3. 5-Amino-6-(5'-phosphoribosylamino)uracil => 5-Amino-6-(5'-phospho-D-ribitylamino)uracil. 5-Amino-6-(5'-phospho-D-ribitylamino)uracil + NADP+ <=> 5-Amino-6-(5'-phosphoribosylamino)uracil + NADPH + H+ (R03458, EC 1.1.1.193). Catalysed by diaminohydroxyphosphoribosylaminopyrimidine deaminase / 5-amino-6-(5-phosphoribosylamino)uracil reductase: B938_11070.
4. 5-Amino-6-(5'-phospho-D-ribitylamino)uracil => 5-Amino-6-(1-D-ribitylamino)uracil. 5-Amino-6-(5'-phospho-D-ribitylamino)uracil + H2O <=> 5-Amino-6-(1-D-ribitylamino)uracil + Orthophosphate (R07280, EC 3.1.3.104). Catalysed by 5-amino-6-(5-phospho-D-ribitylamino)uracil phosphatase: B938_01910, B938_05395, B938_16945.
5. New starting compound: D-Ribulose 5-phosphate => L-3,4-Dihydroxybutan-2-one 4-phosphate. D-Ribulose 5-phosphate <=> L-3,4-Dihydroxybutan-2-one 4-phosphate + Formate (R07281, EC 4.1.99.12). Catalysed by 3,4-dihydroxy 2-butanone 4-phosphate synthase / GTP cyclohydrolase II: B938_11060.
6. 5-Amino-6-(1-D-ribitylamino)uracil + L-3,4-Dihydroxybutan-2-one 4-phosphate => 6,7-Dimethyl-8-(D-ribityl)lumazine. 5-Amino-6-(1-D-ribitylamino)uracil + L-3,4-Dihydroxybutan-2-one 4-phosphate <=> 6,7-Dimethyl-8-(D-ribityl)lumazine + 2 H2O + Orthophosphate (R04457, EC 2.5.1.78). Catalysed by 6,7-dimethyl-8-ribityllumazine synthase: ribH (B938_11055).
7. 6,7-Dimethyl-8-(D-ribityl)lumazine => Riboflavin. 2 6,7-Dimethyl-8-(D-ribityl)lumazine <=> Riboflavin + 5-Amino-6-(1-D-ribitylamino)uracil (R00066, EC 2.5.1.9). Catalysed by riboflavin synthase: B938_11065.
8. Riboflavin => FMN. ATP + Riboflavin <=> ADP + FMN (R00549, EC 2.7.1.26). Catalysed by riboflavin kinase / FMN adenylyltransferase: B938_08565.
9. FMN => FAD. ATP + FMN <=> Diphosphate + FAD (R00161, EC 2.7.7.2). Catalysed by riboflavin kinase / FMN adenylyltransferase: B938_08565.

Further reactions:
* FMN => Reduced FMN. Reduced FMN + NAD+ <=> FMN + NADH + H+ (R05705, EC 1.5.1.39). Catalysed by FMN reductase [NAD(P)H]: B938_01820.
* Dimethylallyl phosphate + Reduced FMN => Prenylated FMNH2. Dimethylallyl phosphate + Reduced FMN <=> Prenylated FMNH2 + Orthophosphate (R11225, EC 2.5.1.129). Catalysed by flavin prenyltransferase: B938_01665.
* FMN => Reduced FMN. Reduced FMN + NADP+ <=> FMN + NADPH + H+ (R05706, EC 1.5.1.38, 1.5.1.39). Catalysed by FMN reductase (NADPH): B938_18115; FMN reductase [NAD(P)H]: B938_01820.
* Dimethylallyl diphosphate => Dimethylallyl phosphate. Dimethylallyl diphosphate + H2O <=> Dimethylallyl phosphate + Orthophosphate (R12896, EC 3.6.1.-). Catalysed by ADP-ribose diphosphatase: B938_11235.
* Prenol => Dimethylallyl phosphate. Prenol + ATP <=> Dimethylallyl phosphate + ADP (R12897, EC 2.7.1.-). Catalysed by hydroxyethylthiazole kinase: B938_18215.

This pathway is Riboflavin metabolism - Bacillus velezensis AS43.3.
KEGG pathway bamp00740
Class: Metabolism > Metabolism of cofactors and vitamins

Modules complete in this genome:
* Riboflavin biosynthesis, plants and bacteria, GTP => riboflavin/FMN/FAD (M00125)
